Redox Metabolism in an organism or community that the file does not name
Subsystem of SRR9222231.asm1 (Gibbons-Lab/2021_microbiome_course_data), a genome-scale metabolic model of an organism or community that the file does not name. It holds 4 reactions and 4 genes.
The model file names no subsystems; reactions are grouped by the subsystem or pathway that their identifiers have in BiGG, VMH, KEGG or MetaCyc, so a group may be only a fragment of its pathway.

1. Aldehyde dehydrogenase  formaldehyde  NAD (ALDD1), EC 1.2.1.46
   Formaldehyde + H2O + Nicotinamide adenine dinucleotide -> Formate + 2 H+ + Nicotinamide adenine dinucleotide - reduced  (cytosol)
   Genes: k79_94_63

2. Nitronate Monooxygenase (NMO)
   Ethanolamine + Reduced FMN + O2 -> Acetaldehyde + FMN C17H19N4O9P + Nitrite + 6 H+  (cytosol)
   Genes: k79_102_225

3. CMCBTFL
   Carboxymycobactin T (R=8 carbon, final carbon is carboxyl group) [cytosol] + Iron (Fe3+) [extracellular space] -> Iron(III) chelated carboxymycobactin T (R=8 carbon, final carbon is carboxyl group) [cytosol]
   Genes: k79_75_53 and k79_9_4

4. CMCBTFU
   Iron(III) chelated carboxymycobactin T (R=8 carbon, final carbon is carboxyl group) -> Carboxymycobactin T (R=8 carbon, final carbon is carboxyl group) + Iron (Fe3+) + H+  (cytosol)
   Genes: k79_75_53 and k79_9_4